. (ModelSEED/MicrobiomeNotebooks): Histidine metabolism
Organism: Akkermansia muciniphila
10 reactions and 9 genes.
The model file names no subsystems; reactions are grouped by the subsystem or pathway that their identifiers have in BiGG, VMH, KEGG or MetaCyc, so a group may be only a fragment of its pathway.

1. 5-Amino-2-oxopentanoate:2-oxoglutarate aminotransferase, EC 2.6.1.9
   2-Oxoglutarate + L-histidinol-phosphate <-> L-Glutamate + imidazole acetol-phosphate  (cytosol)
   Genes: IKGMED_11010

2. 1-(5-phospho-D-ribosyl)-ATP:diphosphate phospho-alpha-D-ribosyl-transferase, EC 2.4.2.17
   ATP + PRPP -> PPi + H+ + Phosphoribosyl-ATP  (cytosol)
   Genes: IKGMED_05710 or IKGMED_05710

3. Phosphoribosyl-ATP pyrophosphohydrolase, EC 3.6.1.31
   H2O + Phosphoribosyl-ATP -> PPi + 2 H+ + Phosphoribosyl-AMP  (cytosol)

4. 1-(5-phospho-D-ribosyl)-AMP 1,6-hydrolase, EC 3.5.4.19
   H2O + Phosphoribosyl-AMP <-> phosphoribosylformiminoaicar-phosphate  (cytosol)
   Genes: IKGMED_03175

5. N-(5'-Phospho-D-ribosylformimino)-5-amino-1- (5''-phospho-D-ribosyl)-4-imidazolecarboxamide ketol-isomerase, EC 5.3.1.16
   H+ + phosphoribosylformiminoaicar-phosphate <-> phosphoribulosylformimino-AICAR-phosphate  (cytosol)
   Genes: IKGMED_07510

6. Imidazole-glycerol-3-phosphate synthase, EC 2.4.2.-, 4.1.3.-, 4.3.2.10
   L-Glutamine + phosphoribulosylformimino-AICAR-phosphate -> L-Glutamate + 2 H+ + D-erythro-imidazol-glycerol-phosphate + AICAR  (cytosol)
   Genes: IKGMED_04155 and IKGMED_07600 and IKGMED_04155

7. D-erythro-1-(Imidazol-4-yl)glycerol 3-phosphate hydro-lyase, EC 4.2.1.19
   D-erythro-imidazol-glycerol-phosphate -> H2O + imidazole acetol-phosphate  (cytosol)
   Genes: IKGMED_07595

8. L-Histidinol-phosphate phosphohydrolase, EC 3.1.3.15
   H2O + L-histidinol-phosphate -> Phosphate + L-Histidinol  (cytosol)
   Genes: IKGMED_07345

9. L-Histidinol:NAD+ oxidoreductase, EC 1.1.1.23
   NAD + L-Histidinol <-> NADH + H+ + L-Histidinal  (cytosol)
   Genes: IKGMED_08850

10. L-Histidinal:NAD+ oxidoreductase, EC 1.1.1.23
   H2O + NAD + L-Histidinal -> NADH + 2 H+ + L-Histidine  (cytosol)
   Genes: IKGMED_08850

Genes: IKGMED_11010, IKGMED_05710, IKGMED_07345, IKGMED_08850, IKGMED_03175, IKGMED_07510, IKGMED_04155, IKGMED_07600, IKGMED_07595